Vculicisfloridensis (maureencarey/paradigm): Starch and sucrose metabolism
Organism: an organism or community that the file does not name
3 reactions and 3 genes.
The model file names no subsystems; reactions are grouped by the subsystem or pathway that their identifiers have in BiGG, VMH, KEGG or MetaCyc, so a group may be only a fragment of its pathway.

reaction | equation | compartment | EC | gene rule | PMID
TREHe: Alpha,alpha-trehalase | H2O + Trehalose -> 2 D-Glucose | extracellular space | 3.2.1.28 | VCUG_00959-t26_1-p1 | -
ABFPT: ATP:D-fructose 6-phosphotransferase | ATP + Beta-D-fructose -> ADP + Beta-D-Fructose 6-phosphate + H+ | cytosol | 2.7.1.4, 2.7.1.1 | VCUG_01072-t26_1-p1 | -
UG6PGT: UDPglucose:D-glucose-6-phosphate 1-alpha-D-glucosyltransferase | Alpha-D-glucose 6 phosphate + UDPglucose -> H+ + Alpha,alpha'-Trehalose 6-phosphate + UDP | cytosol | 2.4.1.15 | VCUG_00128-t26_1-p1 | -

Genes: VCUG_00959-t26_1-p1, VCUG_01072-t26_1-p1, VCUG_00128-t26_1-p1